# Nitrogen cycle - Cellulosilyticum sp. WCF-2
KEGG pathway cew01310
Organism: Cellulosilyticum sp. WCF-2 (Prokaryotes > Bacteria > Clostridia > Cellulosilyticum)
Projected from a reference pathway through KEGG orthologs, so not all of it need apply to this organism.
Class: Pathway map

## Reactions
Nitrogen => Ammonia. 16 ATP + Nitrogen + 8 Reduced ferredoxin + 8 H+ + 16 H2O <=> 16 Orthophosphate + 16 ADP + 8 Oxidized ferredoxin + 2 Ammonia + Hydrogen (R05185, EC 1.18.6.1). Catalysed by nitrogenase molybdenum-iron protein alpha chain: EKH84_05525, EKH84_20840, EKH84_20850; nitrogenase iron protein NifH: nifH (EKH84_05510), nifH (EKH84_20865); nitrogenase molybdenum-iron protein beta chain: nifK (EKH84_05530), EKH84_20835.
Nitrite => Ammonia. Ammonia + 2 H2O + 6 Oxidized ferredoxin <=> Nitrite + 6 Reduced ferredoxin + 6 H+ (R00790, EC 1.7.7.1). Catalysed by ferredoxin-nitrite reductase: EKH84_15255.

## Modules complete in this genome
Nitrogen fixation, nitrogen => ammonia (M00175)
